One subsystem of 2702.299 (emmamglass/Gardnerella_Pangenome), a genome-scale metabolic model of Gardnerella vaginalis: 8 reactions and 10 genes.
The model file names no subsystems; reactions are grouped by the subsystem or pathway that their identifiers have in BiGG, VMH, KEGG or MetaCyc, so a group may be only a fragment of its pathway.
Identifiers like lmu:LBLM1_04860 are KEGG genes, often of other species, which seem to stand in for this genome's matching genes.

reaction | equation | compartment | EC | gene rule | PMID
Hydroxymethylpyrimidine Kinase (Phosphorylating) | Toxopyrimidine + ATP ⇌ ADP + H+ + 4-Amino-5-phosphomethyl-2-methylpyrimidine | cytosol | 2.7.1.49 | lmu:LBLM1_04860 or lru:HMPREF0538_20285 | -
Hydroxymethylpyrimidine Phosphokinase | 4-Amino-5-phosphomethyl-2-methylpyrimidine + ATP ⇌ 4-Amino-2-methyl-5-diphosphomethylpyrimidine + ADP | cytosol | 2.7.4.7 | lmu:LBLM1_04860 or lru:HMPREF0538_20285 | -
Tmp-Ppase | H+ + 4-Methyl-5--2-phosphoethyl-thiazole + 4-Amino-2-methyl-5-diphosphomethylpyrimidine ⇌ PPi + Thiamine phosphate | cytosol | 2.5.1.3 | lrr:N134_05560 | -
Rxnqt-4191.D | Thiamine phosphate + H2O → Thiamin + Phosphate + H+ | cytosol | 3.1.3.-, 3.1.3.100, 3.1.3.2 | psuu:Psuf_007680 or prs:B9H02_09345 or lre:Lreu_1168 or llm:llmg_1854 | -
Thiamine Pyrophosphokinase | ATP + Thiamin ⇌ AMP + TPP + H+ | cytosol | 2.7.6.2 | lor:AYI71_01360 | -
Thiamin Diphosphate Phosphohydrolase | H2O + TPP ⇌ Phosphate + H+ + Thiamine phosphate | cytosol | 3.6.1.15 | psuu:Psuf_007680 or prs:B9H02_09345 or lre:Lreu_1168 | -
1-Deoxy-D-Xylulose-5-Phosphate Synthase | Pyruvate + H+ + Glyceraldehyde3-phosphate → 1-deoxy-D-xylulose5-phosphate + CO2 | cytosol | 2.2.1.7 | lru:HMPREF0538_22230 | -
Hydroxyethylthiazole Kinase | 4-Methyl-5--2-hydroxyethyl-thiazole + ATP ⇌ 4-Methyl-5--2-phosphoethyl-thiazole + ADP + H+ | cytosol | 2.7.1.50 | lre:Lreu_1013 | -

Genes: lmu:LBLM1_04860, lru:HMPREF0538_20285, lru:HMPREF0538_22230, lre:Lreu_1013, psuu:Psuf_007680, prs:B9H02_09345, lre:Lreu_1168, llm:llmg_1854, lor:AYI71_01360, lrr:N134_05560

Subsystem: Thiamine metabolism